One subsystem of Path2Models BMID000000142820, a genome-scale metabolic model of Thalassolituus oleivorans MIL-1: 5 reactions and 7 genes.
The model assigns no subsystems; reactions are grouped by the KEGG pathway of their KEGG reaction, so a group may be only a fragment of its pathway. Arrows are two-way because the pipeline did not curate directions.

1. R03898, EC 4.2.1.35
   H2O + citraconate(2-) <=> D-erythro-3-methylmalate(2-)  (intracellular)
   Genes: leuC or leuD

2. (2R,3S)-3-methylmalate:NAD+ oxidoreductase, EC 1.1.1.85, 1.1.1.n5
   NADH(2-) + CO(2) + 2-oxobutanoate <=> D-erythro-3-methylmalate(2-) + NAD(+)  (intracellular)
   Genes: leuB

3. (R)-2-Methylmalate hydro-lyase, EC 4.2.1.35
   H2O + citraconate(2-) <=> D-citramalate(2-)  (intracellular)
   Genes: leuC or leuD

4. pyruvate:pyruvate acetaldehydetransferase (decarboxylating), EC 2.2.1.6, 4.1.3.18
   H(+) + 2 pyruvate <=> CO(2) + 2-acetyllactate  (intracellular)
   Genes: ilvN or TOL_RS13795

5. Itaconate:CoA ligase (ADP-forming), EC 6.2.1.5
   CoA + itaconate(2-) + ATP <=> itaconyl-CoA(5-) + ADP + phosphate  (intracellular)
   Genes: sucC or sucD

Subsystem: C5-Branched dibasic acid metabolism